Glutamate metabolism in Mycobacterium abscessus M94
Subsystem of AGORA2 Mycobacterium abscessus M94, a genome-scale metabolic model of Mycobacterium abscessus M94, version 2.01. It holds 10 reactions and 16 genes.
Reactions are grouped by the subsystem they have in other AGORA2 strains.

- D-Glutamate <-> L-glutamate in the cytoplasm. glutamate racemase (EC 5.1.1.3), encoded by 1158135.4.3811.peg.
- ATP + L-glutamate + Ammonium -> ADP + L-glutamine + proton + hydrogenphosphate in the cytoplasm. Glutamine Synthetase (EC 6.3.1.2), encoded by 1158135.4.4439_18.peg or 1158135.4.4453_18.peg.
- 2 L-glutamate + Nicotinamide adenine dinucleotide phosphate <-> 2-Oxoglutarate + L-glutamine + proton + Nicotinamide adenine dinucleotide phosphate - reduced in the cytoplasm. L-Glutamate:NADP+ oxidoreductase (transaminating) (EC 1.4.1.13), encoded by (S7W_RS13550 or S7W_RS18185) and S7W_RS18180.
- 4-Aminobutanoate + 2-Oxoglutarate -> L-glutamate + Succinic semialdehyde in the cytoplasm. 4-aminobutyrate transaminase (EC 2.6.1.19), encoded by S7W_RS20865 or S7W_RS22775.
- L-glutamate + proton -> 4-Aminobutanoate + Carbon dioxide in the cytoplasm. Glutamate Decarboxylase (EC 4.1.1.15), encoded by S7W_RS00910.
- L-glutamate + Water + Nicotinamide adenine dinucleotide -> 2-Oxoglutarate + proton + Nicotinamide adenine dinucleotide - reduced + Ammonium in the cytoplasm. glutamate dehydrogenase (NAD) (EC 1.4.1.4), encoded by 1158135.4.1346_7.peg or 1158135.4.672_7.peg.
- L-glutamate + Water + Nicotinamide adenine dinucleotide phosphate <-> 2-Oxoglutarate + proton + Nicotinamide adenine dinucleotide phosphate - reduced + Ammonium in the cytoplasm. glutamate dehydrogenase (NADP) (EC 1.4.1.4), encoded by 1158135.4.3111_8.peg.
- 2-Oxoglutarate + L-glutamine + proton + Nicotinamide adenine dinucleotide - reduced -> 2 L-glutamate + Nicotinamide adenine dinucleotide in the cytoplasm. glutamate synthase (NADH2) (EC 1.4.1.13), encoded by 1158135.4.1245_1.peg or 1158135.4.1246_2.peg or 1158135.4.2259_1.peg.
- 1-Pyrroline-5-carboxylate + 2 Water + Nicotinamide adenine dinucleotide -> L-glutamate + proton + Nicotinamide adenine dinucleotide - reduced in the cytoplasm. 1-pyrroline-5-carboxylate dehydrogenase (EC 1.5.1.12), encoded by S7W_RS14490.
- L-Glutamate 5-semialdehyde + Water + Nicotinamide adenine dinucleotide -> L-glutamate + 2 proton + Nicotinamide adenine dinucleotide - reduced in the cytoplasm. 1-pyrroline-5-carboxylate dehydrogenase (EC 1.5.1.12), encoded by S7W_RS14490.

Genes: S7W_RS20865, S7W_RS22775, 1158135.4.4439_18.peg, 1158135.4.4453_18.peg, S7W_RS00910, 1158135.4.1346_7.peg, 1158135.4.672_7.peg, 1158135.4.3111_8.peg, S7W_RS13550, S7W_RS18185, S7W_RS18180, 1158135.4.3811.peg, 1158135.4.1245_1.peg, 1158135.4.1246_2.peg, 1158135.4.2259_1.peg, S7W_RS14490